Organism: Bos taurus
Category: Metabolite Pathway / Metabolic
Propagated by homology from SMP0033775

## Description
A triglyceride (TG, triacylglycerol, TAG, or triacylglyceride) is an ester derived from glycerol and three fatty acids. Triglycerides are the main constituents of body fat in humans and other animals, as well as vegetable fat. They are also present in the blood to enable the bidirectional transference of adipose fat and blood glucose from the liver, and are a major component of human skin oils. (Wikipedia) De novo biosynthesis of triglycerides is also known as the phosphatidic acid pathway, and it is mainly associated with the liver and adipose tissue. All membrane-localized enzymes are coloured dark green in the image. First, dihydroxyacetone phosphate (or glycerone phosphate) from glycolysis is used by the cytosolic enzyme glycerol-3-phosphate dehydrogenase [NAD(+)] to synthesize sn-glycerol 3-phosphate. Second, the mitochondrial outer membrane enzyme glycerol-3-phosphate acyltransferase esterifies an acyl-group to the sn-1 position of sn-glycerol 3-phosphate to form 1-acyl-sn-glycerol 3-phosphate (lysophosphatidic acid or LPA). The next three steps are localized to the endoplasmic reticulum membrane. The enzyme 1-acyl-sn-glycerol-3-phosphate acyltransferase converts LPA into phosphatidic acid (1,2-diacyl-sn-glycerol 3-phosphate) by esterifying an acyl-group to the sn-2 position of the glycerol backbone. Next, magnesium-dependent phosphatidate phosphatase catalyzes the conversion of phosphatidic acid into diacylglycerol. Last, the enzyme diacylglycerol O-acyltransferase synthesizes triacylglycerol from diacylglycerol and a fatty acyl-CoA.

## Proteins
Glycerol-3-phosphate dehydrogenase [NAD(+)], cytoplasmic (GPD1, Q5EA88)

## Metabolites
Coenzyme A; DG(20:0/19:0/0:0); Dihydroxyacetone phosphate; Eicosanoyl-CoA; Glycerol 3-phosphate; Hydrogen Ion; Isodocosanoyl-CoA; LysoPA(20:0/0:0); NAD; NADH; Nonadecanoyl-CoA; PA(20:0/19:0); Phosphate; TG(20:0/19:0/i-22:0); Water

## Reactions among these elements
1. Dihydroxyacetone phosphate + NADH => Glycerol 3-phosphate + NAD; catalyst: Glycerol-3-phosphate dehydrogenase [NAD(+)], cytoplasmic (GPD1)
2. Eicosanoyl-CoA + Glycerol 3-phosphate => Coenzyme A + LysoPA(20:0/0:0); catalyst: Glycerol-3-phosphate acyltransferase (GNPAT)
3. LysoPA(20:0/0:0) + Nonadecanoyl-CoA => Coenzyme A + PA(20:0/19:0); catalyst: 1-Acyl-sn-glycerol-3-phosphate acyltransferase (AGPAT1)
4. PA(20:0/19:0) + Water => DG(20:0/19:0/0:0) + Phosphate; catalyst: Phosphatidate phosphatase
5. DG(20:0/19:0/0:0) + Isodocosanoyl-CoA => TG(20:0/19:0/i-22:0) + Coenzyme A; catalyst: Diacylglycerol O-acyltransferase

## References
PMID 16305752, PMID 16276094, PMID 11860120, PMID 19393038, PMID 11827942, PMID 12077321

Pathway: De Novo Triacylglycerol Biosynthesis TG(20:0/19:0/i-22:0) (SMP0159707)